inosine-5'-phosphate biosynthesis I in an organism or community that the file does not name
Subsystem of BH (cumbof/muODE), a genome-scale metabolic model of an organism or community that the file does not name. It holds 5 reactions and 4 genes.

1. N6-(1,2-dicarboxyethyl)AMP AMP-lyase (fumarate-forming), EC 4.3.2.2
   Adenylosuccinate <=> AMP + Fumarate  (cytosol)
   Genes: CP136423_1_2340

2. 1-(5'-Phosphoribosyl)-5-amino-4-(N-succinocarboxamide)-imidazole AMP-lyase, EC 4.3.2.2
   SAICAR <=> H+ + Fumarate + AICAR  (cytosol)
   Genes: CP136423_1_2340

3. 5-carboxyamino-1-(5-phospho-D-ribosyl)imidazole carboxymutase, EC 5.4.99.18
   5-phosphoribosyl-5-carboxyaminoimidazole <=> 5'-Phosphoribosyl-4-carboxy-5-aminoimidazole  (cytosol)
   Genes: CP136423_1_1089

4. 1-(5-Phosphoribosyl)-5-amino-4-carboxyimidazole:L-aspartate ligase (ADP-forming), EC 6.3.2.6
   ATP + L-Aspartate + 5'-Phosphoribosyl-4-carboxy-5-aminoimidazole => Phosphate + H+ + ADP + SAICAR  (cytosol)
   Genes: CP136423_1_2341

5. NCAIR synthetase and NCAIR mutase
   ATP + H2CO3 + AIR => Phosphate + H+ + ADP + 5'-Phosphoribosyl-4-carboxy-5-aminoimidazole  (cytosol)
   Genes: CP136423_1_2846